One subsystem of AGORA2 Enterococcus faecium 7430166 3, a genome-scale metabolic model of Enterococcus faecium 7430166 3, version 2.01: 5 reactions and 5 genes.

reaction | equation | compartment | EC | gene rule | PMID
Hydroxymethylglutaryl CoA synthase | Coenzyme A + proton + Hydroxymethylglutaryl-CoA ⇌ Acetoacetyl-CoA + Acetyl-CoA + Water | cytosol | 2.3.3.10 | SEO_RS11800 | -
Mevalonate Kinase (ATP) Cytosol | ATP + (R)-mevalonate → (R)-5-phosphonatomevalonate(3-) + ADP + proton | cytosol | - | SEO_RS04325 | -
Phosphomevalonate Kinase, Cytosol | (R)-5-phosphonatomevalonate(3-) + ATP → (R)-5-Diphosphomevalonate + ADP | cytosol | - | SEO_RS04315 | -
Diphosphomevalonate Decarboxylase, Cytosol | (R)-5-Diphosphomevalonate + ATP → ADP + Carbon dioxide + Isopentenyl diphosphate + hydrogenphosphate | cytosol | - | SEO_RS04320 | -
Isopentenyl-Diphosphate D-Isomerase | Isopentenyl diphosphate ⇌ Dimethylallyl diphosphate | cytosol | 5.3.3.2 | SEO_RS04310 | -

Subsystem: Squalene and cholesterol synthesis